Pathway: Biosynthesis of cofactors - Shewanella baltica OS185 (part 1 of 2)
KEGG pathway sbm01240
Organism: Shewanella baltica OS185 (Prokaryotes > Bacteria > other Gammaproteobacteria > Shewanella)
Derived from the reference map by orthology, which does not show that the pathway is active here.
Class: Pathway map

Heme biosynthesis, plants and bacteria, glutamate => heme (module M00121, complete in this genome):
1. L-Glutamate => L-Glutamyl-tRNA(Glu). tRNA(Glu) + L-Glutamate + ATP <=> L-Glutamyl-tRNA(Glu) + Diphosphate + AMP (R05578, EC 6.1.1.17). Catalysed by glutamyl-tRNA synthetase: Shew185_2822.
2. L-Glutamyl-tRNA(Glu) => (S)-4-Amino-5-oxopentanoate. L-Glutamyl-tRNA(Glu) + NADPH + H+ <=> (S)-4-Amino-5-oxopentanoate + tRNA(Glu) + NADP+ (R04109, EC 1.2.1.70). Catalysed by glutamyl-tRNA reductase: Shew185_3615.
3. (S)-4-Amino-5-oxopentanoate => 5-Aminolevulinate. 5-Aminolevulinate <=> (S)-4-Amino-5-oxopentanoate (R02272, EC 5.4.3.8). Catalysed by glutamate-1-semialdehyde 2,1-aminomutase: Shew185_1204.
4. 5-Aminolevulinate => Porphobilinogen. 2 5-Aminolevulinate <=> Porphobilinogen + 2 H2O (R00036, EC 4.2.1.24). Catalysed by porphobilinogen synthase: Shew185_0410, Shew185_1885.
5. Porphobilinogen => Hydroxymethylbilane. 4 Porphobilinogen + H2O <=> Hydroxymethylbilane + 4 Ammonia (R00084, EC 2.5.1.61). Catalysed by hydroxymethylbilane synthase: Shew185_3978.
6. Hydroxymethylbilane => Uroporphyrinogen III. Hydroxymethylbilane <=> Uroporphyrinogen III + H2O (R03165, EC 4.2.1.75). Catalysed by uroporphyrinogen-III synthase: Shew185_3979.
7. Uroporphyrinogen III => Coproporphyrinogen III. Uroporphyrinogen III <=> Coproporphyrinogen III + 4 CO2 (R03197, EC 4.1.1.37). Catalysed by uroporphyrinogen decarboxylase: Shew185_3920.
8. Coproporphyrinogen III => Protoporphyrinogen IX. Coproporphyrinogen III + Oxygen <=> Protoporphyrinogen IX + 2 CO2 + 2 H2O (R03220, EC 1.3.3.3). Catalysed by coproporphyrinogen III oxidase: Shew185_0033. Alternatively: Coproporphyrinogen III + 2 S-Adenosyl-L-methionine <=> Protoporphyrinogen IX + 2 CO2 + 2 L-Methionine + 2 5'-Deoxyadenosine (R06895, EC 1.3.98.3). Catalysed by oxygen-independent coproporphyrinogen III oxidase: Shew185_4351.
9. Protoporphyrinogen IX => Protoporphyrin. Protoporphyrinogen IX + 3 Quinone <=> Protoporphyrin + 3 Hydroquinone (R09489, EC 1.3.5.3). Catalysed by menaquinone-dependent protoporphyrinogen oxidase: Shew185_0020, Shew185_0022, Shew185_0939.
10. Protoporphyrin => Heme. Protoporphyrin + Fe2+ <=> Heme + 2 H+ (R00310, EC 4.98.1.1). Catalysed by protoporphyrin/coproporphyrin ferrochelatase: Shew185_2583, Shew185_3036.

Cobalamin biosynthesis, cobyrinate a,c-diamide => cobalamin (module M00122, complete in this genome):
1. Cob(II)yrinate a,c diamide => Adenosyl cobyrinate a,c diamide. 2 ATP + 2 Cob(II)yrinate a,c diamide + [Reduced NADPH---hemoprotein reductase] <=> 2 Triphosphate + 2 Adenosyl cobyrinate a,c diamide + [Oxidized NADPH---hemoprotein reductase] (R12184, EC 2.5.1.17). Catalysed by cob(I)alamin adenosyltransferase: Shew185_0981.
2. Adenosyl cobyrinate a,c diamide => Adenosyl cobyrinate hexaamide. Adenosyl cobyrinate a,c diamide + 4 L-Glutamine + 4 ATP + 4 H2O <=> Adenosyl cobyrinate hexaamide + 4 L-Glutamate + 4 Orthophosphate + 4 ADP (R05225, EC 6.3.5.10). Catalysed by adenosylcobyric acid synthase: Shew185_0980.
3. Adenosyl cobyrinate hexaamide => Adenosyl cobinamide. ATP + Adenosyl cobyrinate hexaamide + (R)-1-Aminopropan-2-ol <=> ADP + Orthophosphate + Adenosyl cobinamide (R07302, EC 6.3.1.10). Catalysed by adenosylcobinamide-phosphate synthase: Shew185_1219.
4. Adenosyl cobinamide => Adenosyl cobinamide phosphate. Adenosyl cobinamide + ATP <=> Adenosyl cobinamide phosphate + ADP (R05221, EC 2.7.1.156). Catalysed by adenosylcobinamide kinase / adenosylcobinamide-phosphate guanylyltransferase: Shew185_0979. Alternatively: Adenosyl cobinamide + GTP <=> Adenosyl cobinamide phosphate + GDP (R06558, EC 2.7.1.156). Catalysed by adenosylcobinamide kinase / adenosylcobinamide-phosphate guanylyltransferase: Shew185_0979.
- Alternative to steps 3-4: Adenosyl cobyrinate hexaamide => Adenosyl cobinamide phosphate. Adenosyl cobyrinate hexaamide + D-1-Aminopropan-2-ol O-phosphate + ATP <=> Adenosyl cobinamide phosphate + ADP + Orthophosphate (R06529, EC 6.3.1.10). Catalysed by adenosylcobinamide-phosphate synthase: Shew185_1219.
5. Adenosyl cobinamide phosphate => Adenosine-GDP-cobinamide. Adenosyl cobinamide phosphate + GTP <=> Adenosine-GDP-cobinamide + Diphosphate (R05222, EC 2.7.7.62). Catalysed by adenosylcobinamide kinase / adenosylcobinamide-phosphate guanylyltransferase: Shew185_0979.
6. New starting compound: Dimethylbenzimidazole => N1-(5-Phospho-alpha-D-ribosyl)-5,6-dimethylbenzimidazole. Nicotinate D-ribonucleotide + Dimethylbenzimidazole <=> Nicotinate + N1-(5-Phospho-alpha-D-ribosyl)-5,6-dimethylbenzimidazole + H+ (R04148, EC 2.4.2.21). Catalysed by nicotinate-nucleotide--dimethylbenzimidazole phosphoribosyltransferase: Shew185_0977.
7. N1-(5-Phospho-alpha-D-ribosyl)-5,6-dimethylbenzimidazole => alpha-Ribazole. N1-(5-Phospho-alpha-D-ribosyl)-5,6-dimethylbenzimidazole + H2O <=> alpha-Ribazole + Orthophosphate (R04594, EC 3.1.3.73). Catalysed by alpha-ribazole phosphatase: Shew185_0974.
8. Adenosine-GDP-cobinamide + alpha-Ribazole => Cobamide coenzyme. Cobamide coenzyme + GMP <=> Adenosine-GDP-cobinamide + alpha-Ribazole (R05223, EC 2.7.8.26). Catalysed by adenosylcobinamide-GDP ribazoletransferase: Shew185_0978.

Riboflavin biosynthesis, plants and bacteria, GTP => riboflavin/FMN/FAD (module M00125, complete in this genome):
1. GTP => 2,5-Diamino-6-(5-phospho-D-ribosylamino)pyrimidin-4(3H)-one. GTP + 4 H2O <=> Formate + 2,5-Diamino-6-(5-phospho-D-ribosylamino)pyrimidin-4(3H)-one + 2 Orthophosphate (R00425, EC 3.5.4.25). Catalysed by GTP cyclohydrolase II: Shew185_1653; 3,4-dihydroxy 2-butanone 4-phosphate synthase / GTP cyclohydrolase II: Shew185_3156.
2. 2,5-Diamino-6-(5-phospho-D-ribosylamino)pyrimidin-4(3H)-one => 5-Amino-6-(5'-phosphoribosylamino)uracil. 2,5-Diamino-6-(5-phospho-D-ribosylamino)pyrimidin-4(3H)-one + H2O <=> 5-Amino-6-(5'-phosphoribosylamino)uracil + Ammonia (R03459, EC 3.5.4.26). Catalysed by diaminohydroxyphosphoribosylaminopyrimidine deaminase / 5-amino-6-(5-phosphoribosylamino)uracil reductase: Shew185_3159.
3. 5-Amino-6-(5'-phosphoribosylamino)uracil => 5-Amino-6-(5'-phospho-D-ribitylamino)uracil. 5-Amino-6-(5'-phospho-D-ribitylamino)uracil + NADP+ <=> 5-Amino-6-(5'-phosphoribosylamino)uracil + NADPH + H+ (R03458, EC 1.1.1.193). Catalysed by diaminohydroxyphosphoribosylaminopyrimidine deaminase / 5-amino-6-(5-phosphoribosylamino)uracil reductase: Shew185_3159.
4. 5-Amino-6-(5'-phospho-D-ribitylamino)uracil => 5-Amino-6-(1-D-ribitylamino)uracil. 5-Amino-6-(5'-phospho-D-ribitylamino)uracil + H2O <=> 5-Amino-6-(1-D-ribitylamino)uracil + Orthophosphate (R07280, EC 3.1.3.104). Catalysed by FMN hydrolase / 5-amino-6-(5-phospho-D-ribitylamino)uracil phosphatase: Shew185_3970.
5. New starting compound: D-Ribulose 5-phosphate => L-3,4-Dihydroxybutan-2-one 4-phosphate. D-Ribulose 5-phosphate <=> L-3,4-Dihydroxybutan-2-one 4-phosphate + Formate (R07281, EC 4.1.99.12). Catalysed by 3,4-dihydroxy 2-butanone 4-phosphate synthase: Shew185_0134; 3,4-dihydroxy 2-butanone 4-phosphate synthase / GTP cyclohydrolase II: Shew185_3156.
6. 5-Amino-6-(1-D-ribitylamino)uracil + L-3,4-Dihydroxybutan-2-one 4-phosphate => 6,7-Dimethyl-8-(D-ribityl)lumazine. 5-Amino-6-(1-D-ribitylamino)uracil + L-3,4-Dihydroxybutan-2-one 4-phosphate <=> 6,7-Dimethyl-8-(D-ribityl)lumazine + 2 H2O + Orthophosphate (R04457, EC 2.5.1.78). Catalysed by 6,7-dimethyl-8-ribityllumazine synthase: Shew185_3155.
7. 6,7-Dimethyl-8-(D-ribityl)lumazine => Riboflavin. 2 6,7-Dimethyl-8-(D-ribityl)lumazine <=> Riboflavin + 5-Amino-6-(1-D-ribitylamino)uracil (R00066, EC 2.5.1.9). Catalysed by riboflavin synthase: Shew185_2225, Shew185_3158.
8. Riboflavin => FMN. ATP + Riboflavin <=> ADP + FMN (R00549, EC 2.7.1.26). Catalysed by riboflavin kinase / FMN adenylyltransferase: Shew185_1120.
9. FMN => FAD. ATP + FMN <=> Diphosphate + FAD (R00161, EC 2.7.7.2). Catalysed by riboflavin kinase / FMN adenylyltransferase: Shew185_1120.

Menaquinone biosynthesis, chorismate (+ polyprenyl-PP) => menaquinol (module M00116, complete in this genome):
1. Chorismate <=> Isochorismate (R01717, EC 5.4.4.2). Catalysed by menaquinone-specific isochorismate synthase: Shew185_4311.
2. Isochorismate => 2-Succinyl-5-enolpyruvyl-6-hydroxy-3-cyclohexene-1-carboxylate. Isochorismate + 2-Oxoglutarate <=> 2-Succinyl-5-enolpyruvyl-6-hydroxy-3-cyclohexene-1-carboxylate + CO2 (R08165, EC 2.2.1.9). Catalysed by 2-succinyl-5-enolpyruvyl-6-hydroxy-3-cyclohexene-1-carboxylate synthase: Shew185_4157.
3. 2-Succinyl-5-enolpyruvyl-6-hydroxy-3-cyclohexene-1-carboxylate => (1R,6R)-6-Hydroxy-2-succinylcyclohexa-2,4-diene-1-carboxylate. 2-Succinyl-5-enolpyruvyl-6-hydroxy-3-cyclohexene-1-carboxylate <=> (1R,6R)-6-Hydroxy-2-succinylcyclohexa-2,4-diene-1-carboxylate + Pyruvate (R08166, EC 4.2.99.20). Catalysed by 2-succinyl-6-hydroxy-2,4-cyclohexadiene-1-carboxylate synthase: Shew185_4158.
4. (1R,6R)-6-Hydroxy-2-succinylcyclohexa-2,4-diene-1-carboxylate => 2-Succinylbenzoate. 2-Succinylbenzoate + H2O <=> (1R,6R)-6-Hydroxy-2-succinylcyclohexa-2,4-diene-1-carboxylate (R04031, EC 4.2.1.113). Catalysed by o-succinylbenzoate synthase: Shew185_4159.
5. 2-Succinylbenzoate => 2-Succinylbenzoyl-CoA. ATP + 2-Succinylbenzoate + CoA <=> AMP + Diphosphate + 2-Succinylbenzoyl-CoA (R04030, EC 6.2.1.26). Catalysed by o-succinylbenzoate---CoA ligase: Shew185_4160.
6. 2-Succinylbenzoyl-CoA => 1,4-Dihydroxy-2-naphthoyl-CoA. 2-Succinylbenzoyl-CoA <=> 1,4-Dihydroxy-2-naphthoyl-CoA + H2O (R07263, EC 4.1.3.36). Catalysed by naphthoate synthase: Shew185_4358.
7. 1,4-Dihydroxy-2-naphthoyl-CoA => 1,4-Dihydroxy-2-naphthoate. 1,4-Dihydroxy-2-naphthoyl-CoA + H2O <=> 1,4-Dihydroxy-2-naphthoate + CoA (R07262, EC 3.1.2.28). Catalysed by 1,4-dihydroxy-2-naphthoyl-CoA hydrolase: Shew185_3470.
8. 1,4-Dihydroxy-2-naphthoate + all-trans-Polyprenyl diphosphate => Demethylmenaquinol. all-trans-Polyprenyl diphosphate + 1,4-Dihydroxy-2-naphthoate <=> Demethylmenaquinol + Diphosphate + CO2 (R10757, EC 2.5.1.74). Catalysed by 1,4-dihydroxy-2-naphthoate polyprenyltransferase: Shew185_2838.
9. Demethylmenaquinol => Menaquinol. Demethylmenaquinol + S-Adenosyl-L-methionine <=> Menaquinol + S-Adenosyl-L-homocysteine (R09736, EC 2.1.1.163). Catalysed by demethylmenaquinone methyltransferase / 2-methoxy-6-polyprenyl-1,4-benzoquinol methylase: Shew185_0419.

Ubiquinone biosynthesis, prokaryotes, chorismate (+ polyprenyl-PP) => ubiquinol (module M00117, complete in this genome):
1. Chorismate <=> 4-Hydroxybenzoate. 4-Hydroxybenzoate + Pyruvate <=> Chorismate (R01302, EC 4.1.3.40). Catalysed by chorismate lyase: Shew185_0125.
2. 4-Hydroxybenzoate + all-trans-Polyprenyl diphosphate => 4-Hydroxy-3-polyprenylbenzoate. all-trans-Polyprenyl diphosphate + 4-Hydroxybenzoate <=> 4-Hydroxy-3-polyprenylbenzoate + Diphosphate (R05000, EC 2.5.1.39). Catalysed by 4-hydroxybenzoate polyprenyltransferase: Shew185_3891.
3. 4-Hydroxy-3-polyprenylbenzoate => 2-Polyprenylphenol. 2-Polyprenylphenol + CO2 <=> 4-Hydroxy-3-polyprenylbenzoate (R04985, EC 4.1.1.98). Catalysed by 4-hydroxy-3-polyprenylbenzoate decarboxylase: Shew185_3859; flavin prenyltransferase: Shew185_3591.
4. 2-Polyprenylphenol => 2-Polyprenyl-6-hydroxyphenol. 2-Polyprenylphenol + NADPH + H+ + Oxygen <=> 2-Polyprenyl-6-hydroxyphenol + NADP+ + H2O (R08768, EC 1.14.13.240). Catalysed by 2-polyprenylphenol 6-hydroxylase: Shew185_3678.
5. 2-Polyprenyl-6-hydroxyphenol => 2-Polyprenyl-6-methoxyphenol. 2-Polyprenyl-6-hydroxyphenol + S-Adenosyl-L-methionine <=> 2-Polyprenyl-6-methoxyphenol + S-Adenosyl-L-homocysteine (R08769, EC 2.1.1.222). Catalysed by 2-polyprenyl-6-hydroxyphenyl methylase / 3-demethylubiquinone-9 3-methyltransferase: Shew185_2288.
6. 2-Polyprenyl-6-methoxyphenol => 2-Methoxy-6-all-trans-polyprenyl-1,4-benzoquinol. 2-Polyprenyl-6-methoxyphenol + Oxygen <=> 2-Methoxy-6-all-trans-polyprenyl-1,4-benzoquinol + H2O (R12658, EC 1.14.13.-). Catalysed by 2-octaprenyl-6-methoxyphenol hydroxylase: Shew185_3679.
7. 2-Methoxy-6-all-trans-polyprenyl-1,4-benzoquinol => 5-Methoxy-2-methyl-3-(all-trans-polyprenyl)benzene-1,4-diol. S-Adenosyl-L-methionine + 2-Methoxy-6-all-trans-polyprenyl-1,4-benzoquinol <=> S-Adenosyl-L-homocysteine + 5-Methoxy-2-methyl-3-(all-trans-polyprenyl)benzene-1,4-diol (R09737, EC 2.1.1.201). Catalysed by demethylmenaquinone methyltransferase / 2-methoxy-6-polyprenyl-1,4-benzoquinol methylase: Shew185_0419.
8. 5-Methoxy-2-methyl-3-(all-trans-polyprenyl)benzene-1,4-diol => 3-Demethylubiquinol. 5-Methoxy-2-methyl-3-(all-trans-polyprenyl)benzene-1,4-diol + Reduced acceptor + Oxygen <=> 3-Demethylubiquinol + Acceptor + H2O (R12067, EC 1.14.99.60). Catalysed by 3-demethoxyubiquinol 3-hydroxylase: Shew185_3301.
9. 3-Demethylubiquinol => Ubiquinol. S-Adenosyl-L-methionine + 3-Demethylubiquinol <=> S-Adenosyl-L-homocysteine + Ubiquinol (R12657, EC 2.1.1.64). Catalysed by 2-polyprenyl-6-hydroxyphenyl methylase / 3-demethylubiquinone-9 3-methyltransferase: Shew185_2288.

Thiamine biosynthesis, prokaryotes, AIR (+ DXP/tyrosine) => TMP/TPP (module M00127, complete in this genome):
1. Sulfur-carrier protein => Adenylyl-[sulfur-carrier protein]. Sulfur-carrier protein + ATP <=> Adenylyl-[sulfur-carrier protein] + Diphosphate (R07459, EC 2.7.7.73). Catalysed by sulfur carrier protein ThiS adenylyltransferase: Shew185_2321.
2. Adenylyl-[sulfur-carrier protein] => Thiocarboxy-[sulfur-carrier protein]. [Enzyme]-S-sulfanylcysteine + Adenylyl-[sulfur-carrier protein] + Reduced acceptor <=> AMP + Thiocarboxy-[sulfur-carrier protein] + [Enzyme]-cysteine + Acceptor (R07461, EC 2.8.1.4). Catalysed by tRNA uracil 4-sulfurtransferase: Shew185_1348.
3. New starting compound: L-Tyrosine => Iminoglycine. L-Tyrosine + S-Adenosyl-L-methionine + Reduced acceptor <=> Iminoglycine + 4-Cresol + 5'-Deoxyadenosine + L-Methionine + Acceptor (R10246, EC 4.1.99.19). Catalysed by 2-iminoacetate synthase: Shew185_2318.
4. 1-Deoxy-D-xylulose 5-phosphate + Iminoglycine + Thiocarboxy-[sulfur-carrier protein] => 2-[(2R,5Z)-2-Carboxy-4-methylthiazol-5(2H)-ylidene]ethyl phosphate. 1-Deoxy-D-xylulose 5-phosphate + Iminoglycine + Thiocarboxy-[sulfur-carrier protein] <=> 2-[(2R,5Z)-2-Carboxy-4-methylthiazol-5(2H)-ylidene]ethyl phosphate + Sulfur-carrier protein + 2 H2O (R10247, EC 2.8.1.10). Catalysed by thiazole synthase: Shew185_2319.
5. 2-[(2R,5Z)-2-Carboxy-4-methylthiazol-5(2H)-ylidene]ethyl phosphate => 2-(2-Carboxy-4-methylthiazol-5-yl)ethyl phosphate. Reaction R09977. No gene is listed for this step.
6. New starting compound: Aminoimidazole ribotide => 4-Amino-2-methyl-5-(phosphooxymethyl)pyrimidine. Aminoimidazole ribotide + S-Adenosyl-L-methionine <=> 4-Amino-2-methyl-5-(phosphooxymethyl)pyrimidine + 5'-Deoxyadenosine + L-Methionine + Formate + CO (R03472, EC 4.1.99.17). Catalysed by phosphomethylpyrimidine synthase: Shew185_2323.
7. 4-Amino-2-methyl-5-(phosphooxymethyl)pyrimidine => 4-Amino-5-hydroxymethyl-2-methylpyrimidine diphosphate. ATP + 4-Amino-2-methyl-5-(phosphooxymethyl)pyrimidine <=> ADP + 4-Amino-5-hydroxymethyl-2-methylpyrimidine diphosphate (R04509, EC 2.7.4.7). Catalysed by hydroxymethylpyrimidine kinase / phosphomethylpyrimidine kinase / thiamine-phosphate diphosphorylase: Shew185_2322.
8. 4-Amino-5-hydroxymethyl-2-methylpyrimidine diphosphate + 2-(2-Carboxy-4-methylthiazol-5-yl)ethyl phosphate => Thiamin monophosphate. 4-Amino-5-hydroxymethyl-2-methylpyrimidine diphosphate + 2-(2-Carboxy-4-methylthiazol-5-yl)ethyl phosphate <=> Thiamin monophosphate + Diphosphate + CO2 (R10712, EC 2.5.1.3). Catalysed by hydroxymethylpyrimidine kinase / phosphomethylpyrimidine kinase / thiamine-phosphate diphosphorylase: Shew185_2322.
9. Thiamin monophosphate => Thiamin diphosphate. ATP + Thiamin monophosphate <=> ADP + Thiamin diphosphate (R00617, EC 2.7.4.16). Catalysed by thiamine-monophosphate kinase: Shew185_3153.

Ubiquinone biosynthesis, O2-independent, prokaryotes, chorismate (+ polyprenyl-PP) => ubiquinol (module M00989, complete in this genome):
1. Chorismate <=> 4-Hydroxybenzoate. Reaction R01302 (Shew185_0125), as in step 1 of module M00117.
2. 4-Hydroxybenzoate + all-trans-Polyprenyl diphosphate => 4-Hydroxy-3-polyprenylbenzoate. Reaction R05000 (Shew185_3891), as in step 2 of module M00117.
3. 4-Hydroxy-3-polyprenylbenzoate => 2-Polyprenylphenol. Reaction R04985 (Shew185_3859, Shew185_3591), as in step 3 of module M00117.
4. 2-Polyprenylphenol => 2-Polyprenyl-6-hydroxyphenol. 2-Polyprenylphenol + Prephenate + Acceptor <=> 2-Polyprenyl-6-hydroxyphenol + Phenylpyruvate + CO2 + Reduced acceptor (R13439, EC 1.97.1.15). Catalysed by 2-(all-trans-polyprenyl)phenol 6-hydroxylase (prephenate) UbiU: Shew185_3196; 2-(all-trans-polyprenyl)phenol 6-hydroxylase (prephenate) UbiV: Shew185_3197.
5. 2-Polyprenyl-6-hydroxyphenol => 2-Polyprenyl-6-methoxyphenol. Reaction R08769 (Shew185_2288), as in step 5 of module M00117.
6. 2-Polyprenyl-6-methoxyphenol => 2-Methoxy-6-all-trans-polyprenyl-1,4-benzoquinol. 2-Polyprenyl-6-methoxyphenol + Prephenate + Acceptor <=> 2-Methoxy-6-all-trans-polyprenyl-1,4-benzoquinol + Phenylpyruvate + CO2 + Reduced acceptor (R13440, EC 1.97.1.15). Catalysed by 2-(all-trans-polyprenyl)phenol 6-hydroxylase (prephenate) UbiU: Shew185_3196; 2-(all-trans-polyprenyl)phenol 6-hydroxylase (prephenate) UbiV: Shew185_3197.
7. 2-Methoxy-6-all-trans-polyprenyl-1,4-benzoquinol => 5-Methoxy-2-methyl-3-(all-trans-polyprenyl)benzene-1,4-diol. Reaction R09737 (Shew185_0419), as in step 7 of module M00117.
8. 5-Methoxy-2-methyl-3-(all-trans-polyprenyl)benzene-1,4-diol => 3-Demethylubiquinol. 5-Methoxy-2-methyl-3-(all-trans-polyprenyl)benzene-1,4-diol + Prephenate + Acceptor <=> 3-Demethylubiquinol + Phenylpyruvate + CO2 + Reduced acceptor (R13441, EC 1.97.1.15). Catalysed by 2-(all-trans-polyprenyl)phenol 6-hydroxylase (prephenate) UbiU: Shew185_3196; 2-(all-trans-polyprenyl)phenol 6-hydroxylase (prephenate) UbiV: Shew185_3197.
9. 3-Demethylubiquinol => Ubiquinol. Reaction R12657 (Shew185_2288), as in step 9 of module M00117.

Tetrahydrofolate biosynthesis, GTP => THF (module M00126, complete in this genome):
1. GTP => Formamidopyrimidine nucleoside triphosphate. GTP + H2O <=> Formamidopyrimidine nucleoside triphosphate (R00428, EC 3.5.4.16). Catalysed by GTP cyclohydrolase IA: Shew185_0371.
2. Formamidopyrimidine nucleoside triphosphate => 2,5-Diaminopyrimidine nucleoside triphosphate. Formamidopyrimidine nucleoside triphosphate + H2O <=> 2,5-Diaminopyrimidine nucleoside triphosphate + Formate (R05046, EC 3.5.4.16). Catalysed by GTP cyclohydrolase IA: Shew185_0371.
3. 2,5-Diaminopyrimidine nucleoside triphosphate <=> 2,5-Diamino-6-(5'-triphosphoryl-3',4'-trihydroxy-2'-oxopentyl)-amino-4-oxopyrimidine (R05048, EC 3.5.4.16). Catalysed by GTP cyclohydrolase IA: Shew185_0371.
4. 2,5-Diamino-6-(5'-triphosphoryl-3',4'-trihydroxy-2'-oxopentyl)-amino-4-oxopyrimidine => 7,8-Dihydroneopterin 3'-triphosphate. 7,8-Dihydroneopterin 3'-triphosphate + H2O <=> 2,5-Diamino-6-(5'-triphosphoryl-3',4'-trihydroxy-2'-oxopentyl)-amino-4-oxopyrimidine (R04639, EC 3.5.4.16). Catalysed by GTP cyclohydrolase IA: Shew185_0371.
5. 7,8-Dihydroneopterin 3'-triphosphate => Dihydroneopterin phosphate. Reaction R04638. No gene is listed for this step.
6. Dihydroneopterin phosphate => 7,8-Dihydroneopterin. Reaction R04621. No gene is listed for this step.
- Alternative to steps 5-6: 7,8-Dihydroneopterin 3'-triphosphate => 7,8-Dihydroneopterin. 7,8-Dihydroneopterin 3'-triphosphate + 3 H2O <=> 7,8-Dihydroneopterin + 3 Orthophosphate (R04620, EC 3.1.3.1). Catalysed by alkaline phosphatase: Shew185_0664, Shew185_0665, Shew185_0807; alkaline phosphatase D: Shew185_3654.
7. 7,8-Dihydroneopterin => 6-(Hydroxymethyl)-7,8-dihydropterin. 7,8-Dihydroneopterin <=> Glycolaldehyde + 6-(Hydroxymethyl)-7,8-dihydropterin (R03504, EC 4.1.2.25). Catalysed by 7,8-dihydroneopterin aldolase/epimerase/oxygenase: Shew185_1194.
8. 6-(Hydroxymethyl)-7,8-dihydropterin => 6-Hydroxymethyl-7,8-dihydropterin diphosphate. ATP + 6-(Hydroxymethyl)-7,8-dihydropterin <=> AMP + 6-Hydroxymethyl-7,8-dihydropterin diphosphate (R03503, EC 2.7.6.3). Catalysed by 2-amino-4-hydroxy-6-hydroxymethyldihydropteridine diphosphokinase: Shew185_0846, Shew185_1195.
9. From the product of step 7: 6-(Hydroxymethyl)-7,8-dihydropterin => Dihydropteroate. 6-(Hydroxymethyl)-7,8-dihydropterin + 4-Aminobenzoate <=> Dihydropteroate + H2O (R03066, EC 2.5.1.15). Catalysed by dihydropteroate synthase: Shew185_3286.
10. From the product of step 8: 6-Hydroxymethyl-7,8-dihydropterin diphosphate => Dihydropteroate. 6-Hydroxymethyl-7,8-dihydropterin diphosphate + 4-Aminobenzoate <=> Diphosphate + Dihydropteroate (R03067, EC 2.5.1.15). Catalysed by dihydropteroate synthase: Shew185_3286.
11. Dihydropteroate => Dihydrofolate. ATP + Dihydropteroate + L-Glutamate <=> ADP + Orthophosphate + Dihydrofolate (R02237, EC 6.3.2.12, 6.3.2.17). Catalysed by dihydrofolate synthase / folylpolyglutamate synthase: Shew185_2758.
12. Dihydrofolate <=> Tetrahydrofolate. Tetrahydrofolate + NAD+ <=> Dihydrofolate + NADH + H+ (R00936, EC 1.5.1.3). Catalysed by dihydrofolate reductase: Shew185_1041. Alternatively: Tetrahydrofolate + NADP+ <=> Dihydrofolate + NADPH + H+ (R00939, EC 1.5.1.3). Catalysed by dihydrofolate reductase: Shew185_1041.

Pyridoxal phosphate biosynthesis, erythrose-4P => pyridoxal-P (module M00124, complete in this genome):
1. D-Erythrose 4-phosphate <=> 4-Phospho-D-erythronate. D-Erythrose 4-phosphate + NAD+ + H2O <=> 4-Phospho-D-erythronate + NADH + H+ (R01825, EC 1.2.1.72). Catalysed by D-erythrose 4-phosphate dehydrogenase: Shew185_3539.
2. 4-Phospho-D-erythronate <=> 2-Oxo-3-hydroxy-4-phosphobutanoate. 4-Phospho-D-erythronate + NAD+ <=> 2-Oxo-3-hydroxy-4-phosphobutanoate + NADH + H+ (R04210, EC 1.1.1.290). Catalysed by erythronate-4-phosphate dehydrogenase: Shew185_2762.
3. 2-Oxo-3-hydroxy-4-phosphobutanoate <=> O-Phospho-4-hydroxy-L-threonine. O-Phospho-4-hydroxy-L-threonine + 2-Oxoglutarate <=> 2-Oxo-3-hydroxy-4-phosphobutanoate + L-Glutamate (R05085, EC 2.6.1.52). Catalysed by phosphoserine aminotransferase: Shew185_2286.
